# Phenylalanine, tyrosine and tryptophan biosynthesis - Pasteurella multocida subsp. multocida HN06
KEGG pathway pmv00400
Organism: Pasteurella multocida subsp. multocida HN06 (Prokaryotes > Bacteria > other Gammaproteobacteria > Pasteurella)
The steps and any description are KEGG's general ones. This genome's genes are matched to them by orthology.
Class: Metabolism > Amino acid metabolism

## Shikimate pathway, phosphoenolpyruvate + erythrose-4P => chorismate (module M00022, complete in this genome)
1) Phosphoenolpyruvate + D-Erythrose 4-phosphate => 2-Dehydro-3-deoxy-D-arabino-heptonate 7-phosphate. Phosphoenolpyruvate + D-Erythrose 4-phosphate + H2O <=> 2-Dehydro-3-deoxy-D-arabino-heptonate 7-phosphate + Orthophosphate (R01826, EC 2.5.1.54). Catalysed by 3-deoxy-7-phosphoheptulonate synthase: aroF (PMCN06_0593), aroF (PMCN06_0725).
2) 2-Dehydro-3-deoxy-D-arabino-heptonate 7-phosphate => 3-Dehydroquinate. 2-Dehydro-3-deoxy-D-arabino-heptonate 7-phosphate <=> 3-Dehydroquinate + Orthophosphate (R03083, EC 4.2.3.4). Catalysed by 3-dehydroquinate synthase: aroB (PMCN06_2240).
3) 3-Dehydroquinate <=> 3-Dehydroshikimate. 3-Dehydroquinate <=> 3-Dehydroshikimate + H2O (R03084, EC 4.2.1.10). Catalysed by 3-dehydroquinate dehydratase II: aroD (PMCN06_0135).
4) 3-Dehydroshikimate <=> Shikimate. Shikimate + NADP+ <=> 3-Dehydroshikimate + NADPH + H+ (R02413, EC 1.1.1.25). Catalysed by shikimate dehydrogenase: aroE (PMCN06_1688), aroE (PMCN06_1936).
5) Shikimate => Shikimate 3-phosphate. ATP + Shikimate <=> ADP + Shikimate 3-phosphate (R02412, EC 2.7.1.71). Catalysed by shikimate kinase: aroK (PMCN06_2239).
6) Shikimate 3-phosphate <=> 5-O-(1-Carboxyvinyl)-3-phosphoshikimate. Phosphoenolpyruvate + Shikimate 3-phosphate <=> Orthophosphate + 5-O-(1-Carboxyvinyl)-3-phosphoshikimate (R03460, EC 2.5.1.19). Catalysed by 3-phosphoshikimate 1-carboxyvinyltransferase: aroA (PMCN06_0913).
7) 5-O-(1-Carboxyvinyl)-3-phosphoshikimate => Chorismate. 5-O-(1-Carboxyvinyl)-3-phosphoshikimate <=> Chorismate + Orthophosphate (R01714, EC 4.2.3.5). Catalysed by chorismate synthase: aroC (PMCN06_0378).

## Tryptophan biosynthesis, chorismate => tryptophan (module M00023, complete in this genome)
1) Chorismate => Anthranilate. Chorismate + Ammonia <=> Anthranilate + Pyruvate + H2O (R00985, EC 4.1.3.27). Catalysed by anthranilate synthase component I: trpE (PMCN06_0614); anthranilate synthase component II: trpG (PMCN06_0613). Alternatively: Chorismate + L-Glutamine <=> Anthranilate + Pyruvate + L-Glutamate (R00986, EC 4.1.3.27). Catalysed by anthranilate synthase component I: trpE; anthranilate synthase component II: trpG.
2) Anthranilate <=> N-(5-Phospho-D-ribosyl)anthranilate. N-(5-Phospho-D-ribosyl)anthranilate + Diphosphate <=> Anthranilate + 5-Phospho-alpha-D-ribose 1-diphosphate (R01073, EC 2.4.2.18). Catalysed by anthranilate phosphoribosyltransferase: trpD (PMCN06_0611).
3) N-(5-Phospho-D-ribosyl)anthranilate <=> 1-(2-Carboxyphenylamino)-1-deoxy-D-ribulose 5-phosphate (R03509, EC 5.3.1.24). Catalysed by indole-3-glycerol phosphate synthase / phosphoribosylanthranilate isomerase: trpC (PMCN06_0610).
4) 1-(2-Carboxyphenylamino)-1-deoxy-D-ribulose 5-phosphate <=> Indoleglycerol phosphate. 1-(2-Carboxyphenylamino)-1-deoxy-D-ribulose 5-phosphate <=> Indoleglycerol phosphate + CO2 + H2O (R03508, EC 4.1.1.48). Catalysed by indole-3-glycerol phosphate synthase / phosphoribosylanthranilate isomerase: trpC.
5) Indoleglycerol phosphate <=> L-Tryptophan. L-Serine + Indoleglycerol phosphate <=> L-Tryptophan + D-Glyceraldehyde 3-phosphate + H2O (R02722, EC 4.2.1.20). Catalysed by tryptophan synthase alpha chain: trpA (PMCN06_0607); tryptophan synthase beta chain: trpB (PMCN06_0608).

## Phenylalanine biosynthesis, chorismate => phenylpyruvate => phenylalanine (module M00024, partly present)
1) Chorismate <=> Prephenate (R01715, EC 5.4.99.5). Catalysed by chorismate mutase / prephenate dehydratase: pheA (PMCN06_1152); chorismate mutase / prephenate dehydrogenase: tyrA (PMCN06_0724).
2) Prephenate => Phenylpyruvate. Prephenate <=> Phenylpyruvate + H2O + CO2 (R01373, EC 4.2.1.51). Catalysed by chorismate mutase / prephenate dehydratase: pheA.
3) Phenylpyruvate <=> L-Phenylalanine. L-Phenylalanine + 2-Oxoglutarate <=> Phenylpyruvate + L-Glutamate (R00694, EC 2.6.1.1, 2.6.1.9). Catalysed by aspartate aminotransferase: aspC (PMCN06_0651); histidinol-phosphate aminotransferase: hisH (PMCN06_0912), hisH (PMCN06_2263).

## Tyrosine biosynthesis, chorismate => HPP => tyrosine (module M00025, partly present)
1) Chorismate <=> Prephenate. Reaction R01715 (pheA, tyrA), as in step 1 of module M00024.
2) Prephenate <=> 3-(4-Hydroxyphenyl)pyruvate. Prephenate + NAD+ <=> 3-(4-Hydroxyphenyl)pyruvate + CO2 + NADH + H+ (R01728, EC 1.3.1.12). Catalysed by chorismate mutase / prephenate dehydrogenase: tyrA.
3) 3-(4-Hydroxyphenyl)pyruvate <=> L-Tyrosine. L-Tyrosine + 2-Oxoglutarate <=> 3-(4-Hydroxyphenyl)pyruvate + L-Glutamate (R00734, EC 2.6.1.1, 2.6.1.9). Catalysed by aspartate aminotransferase: aspC; histidinol-phosphate aminotransferase: hisH.

## Further reactions
- L-Arogenate => L-Phenylalanine. L-Arogenate <=> L-Phenylalanine + H2O + CO2 (R00691, EC 4.2.1.51). Catalysed by chorismate mutase / prephenate dehydratase: pheA.
- Indoleglycerol phosphate <=> Indole. Indoleglycerol phosphate <=> Indole + D-Glyceraldehyde 3-phosphate (R02340, EC 4.2.1.20). Catalysed by tryptophan synthase alpha chain: trpA; tryptophan synthase beta chain: trpB.
- Indole => L-Tryptophan. L-Serine + Indole <=> L-Tryptophan + H2O (R00674, EC 4.2.1.20). Catalysed by tryptophan synthase alpha chain: trpA; tryptophan synthase beta chain: trpB.

## Modules complete in this genome
- Shikimate pathway, phosphoenolpyruvate + erythrose-4P => chorismate (M00022)
- Tryptophan biosynthesis, chorismate => tryptophan (M00023)
